One subsystem of GCA_000018045.1 (dienerlab/2026_strain_course), a genome-scale metabolic model of an organism or community that the file does not name: 21 reactions and 7 genes.

- ATP + 2'-Deoxy-5-hydroxymethylcytidine-5'-diphosphate <=> ADP + 2'-Deoxy-5-hydroxymethylcytidine-5'-triphosphate in the cytosol. ATP:2'-deoxy-5-hydroxymethylcytidine-5'-diphosphate phosphotransferase (EC 2.7.4.6), encoded by CP000822_1_221 or CP000822_1_2217. KEGG R00139; MetaNetX MNXR106405.
- ATP + UDP <=> ADP + UTP in the cytosol. ATP:UDP phosphotransferase (EC 2.7.4.6), encoded by CP000822_1_221 or CP000822_1_2217. KEGG R00156; MetaNetX MNXR101935.
- H+ + UTP + Formate => H2O + CO2 + dUTP in the cytosol. Anaerobic Uridine desoxribonucleotide-triphosphate reductase (EC 1.1.98.6), encoded by CP000822_1_2980.
- ATP + dUDP <=> ADP + dUTP in the cytosol. ATP:dUDP phosphotransferase (EC 2.7.4.6), encoded by CP000822_1_221 or CP000822_1_2217. KEGG R02331; MetaNetX MNXR101938.
- ATP + GDP <=> ADP + GTP in the cytosol. ATP:GDP phosphotransferase (EC 2.7.4.6), encoded by CP000822_1_221 or CP000822_1_2217. KEGG R00330; MetaNetX MNXR96119.
- ATP + NDP <=> ADP + NTP in the cytosol. ATP:nucleoside-diphosphate phosphotransferase (EC 2.7.4.6), encoded by CP000822_1_221 or CP000822_1_2217. KEGG R00331; MetaNetX MNXR106478.
- ATP + CDP <=> ADP + CTP in the cytosol. ATP:CDP phosphotransferase (EC 2.7.4.6), encoded by CP000822_1_221 or CP000822_1_2217. KEGG R00570; MetaNetX MNXR101936.
- H+ + Formate + CTP => H2O + CO2 + dCTP in the cytosol. Anaerobic Cytosine desoxribonucleotide-triphosphate reductase (EC 1.1.98.6), encoded by CP000822_1_2980.
- ATP + dCDP <=> ADP + dCTP in the cytosol. ATP:dCDP phosphotransferase (EC 2.7.4.6), encoded by CP000822_1_221 or CP000822_1_2217. KEGG R02326; MetaNetX MNXR101939.
- ATP + IDP <=> ADP + ITP in the cytosol. ATP:IDP phosphotransferase (EC 2.7.4.6), encoded by CP000822_1_221 or CP000822_1_2217. KEGG R00722; MetaNetX MNXR101941.
- ATP + dTDP <=> ADP + TTP in the cytosol. ATP:dTDP phosphotransferase (EC 2.7.4.6), encoded by CP000822_1_221 or CP000822_1_2217. KEGG R02093; MetaNetX MNXR101937.
- ATP + dIDP <=> ADP + dITP in the cytosol. ATP:dIDP phosphotransferase (EC 2.7.4.6), encoded by CP000822_1_221 or CP000822_1_2217. KEGG R03530; MetaNetX MNXR101934.
- H+ + ATP + Formate => H2O + CO2 + dATP in the cytosol. Anaerobic Adenosine desoxribonucleotide-triphosphate reductase (EC 1.1.98.6), encoded by CP000822_1_2980.
- ATP + dADP <=> ADP + dATP in the cytosol. ATP:dADP phosphotransferase (EC 2.7.4.6), encoded by CP000822_1_221 or CP000822_1_2217. KEGG R01137; MetaNetX MNXR101940.
- H+ + Formate + GTP => H2O + CO2 + dGTP in the cytosol. Anaerobic Guanine desoxribonucleotide-triphosphate reductase (EC 1.1.98.6), encoded by CP000822_1_2980.
- ATP + dGDP <=> ADP + dGTP in the cytosol. ATP:dGDP phosphotransferase (EC 2.7.4.6), encoded by CP000822_1_221 or CP000822_1_2217. KEGG R01857; MetaNetX MNXR96118.
- ADP + trdrd => H2O + dADP + trdox in the cytosol. 2'-Deoxyadenosine 5'-diphosphate:oxidized-thioredoxin 2'-oxidoreductase (EC 1.17.4.1), encoded by (CP000822_1_3352 or CP000822_1_454) and (CP000822_1_3353 or CP000822_1_453). KEGG R02017; MetaNetX MNXR104060.
- H2O + trdox + 2'-Deoxyribonucleoside diphosphate <=> trdrd + Ribonucleoside diphosphate in the cytosol. 2'-Deoxyribonucleoside diphosphate:oxidized-thioredoxin 2'-oxidoreductase (EC 1.17.4.1), encoded by (CP000822_1_3352 or CP000822_1_454) and (CP000822_1_3353 or CP000822_1_453). KEGG R04294; MetaNetX MNXR108790.
- GDP + trdrd => H2O + dGDP + trdox in the cytosol. 2'-Deoxyguanosine 5'-diphosphate:oxidized-thioredoxin 2'-oxidoreductase (EC 1.17.4.1), encoded by (CP000822_1_3352 or CP000822_1_454) and (CP000822_1_3353 or CP000822_1_453). KEGG R02019; MetaNetX MNXR104062.
- UDP + trdrd => H2O + dUDP + trdox in the cytosol. 2'-Deoxyuridine 5'-diphosphate:oxidized-thioredoxin 2'-oxidoreductase (EC 1.17.4.1), encoded by (CP000822_1_3352 or CP000822_1_454) and (CP000822_1_3353 or CP000822_1_453). KEGG R02018; MetaNetX MNXR104066.
- CDP + trdrd => H2O + dCDP + trdox in the cytosol. 2'-Deoxycytidine diphosphate:oxidized-thioredoxin 2'-oxidoreductase (EC 1.17.4.1), encoded by (CP000822_1_3352 or CP000822_1_454) and (CP000822_1_3353 or CP000822_1_453). KEGG R02024; MetaNetX MNXR104064.

Genes: CP000822_1_221, CP000822_1_2217, CP000822_1_3352, CP000822_1_454, CP000822_1_3353, CP000822_1_453, CP000822_1_2980

Subsystem: guanosine deoxyribonucleotides de novo biosynthesis II